TCA cycle II (plants and fungi) in Stanieria cyanosphaera
Subsystem of Stanieria-Cyanosphaera (paromita98/RECONSTRUCTION-OF-GENOME-SCALE-METABOLIC-MODEL), a genome-scale metabolic model of Stanieria cyanosphaera. It holds 19 reactions and 5 genes.

1. acetyl-CoA:oxaloacetate C-acetyltransferase (thioester-hydrolysing), EC 2.3.3.3, 2.3.3.16, 2.3.3.1, 4.1.3.7
   H2O + Acetyl-CoA + Oxaloacetate -> H+ + CoA + Citrate  (cytosol)
   Genes: NC_019748_1_1416239_1415154

2. citrate hydroxymutase, EC 4.2.1.3, 4.2.1.4
   Citrate <-> Isocitrate  (cytosol)
   Genes: NC_019748_1_3231240_3233834

3. Isocitrate:NAD+ oxidoreductase (decarboxylating), EC 1.1.1.286, 1.1.1.41
   NAD + Isocitrate -> CO2 + NADH + 2-Oxoglutarate  (cytosol)

4. isocitrate hydro-lyase (cis-aconitate-forming), EC 4.2.1.3, 4.2.1.4
   Isocitrate <-> H2O + cis-Aconitate  (cytosol)
   Genes: NC_019748_1_3231240_3233834

5. citrate hydro-lyase (cis-aconitate-forming), EC 4.2.1.3, 4.2.1.4
   Citrate <-> H2O + cis-Aconitate  (cytosol)
   Genes: NC_019748_1_3231240_3233834

6. isocitrate hydro-lyase (cis-aconitate-forming), EC 4.2.1.3, 4.2.1.4
   D-threo-Isocitric acid <-> H2O + cis-Aconitate  (cytosol)
   Genes: NC_019748_1_3231240_3233834

7. isocitrate hydro-lyase (cis-aconitate-forming), EC 4.2.1.3, 4.2.1.4
   D-erythro-Isocitric acid <-> H2O + cis-Aconitate  (cytosol)
   Genes: NC_019748_1_3231240_3233834

8. citrate hydroxymutase, EC 4.2.1.3, 4.2.1.4
   Citrate <-> D-threo-Isocitric acid  (cytosol)
   Genes: NC_019748_1_3231240_3233834

9. isocitrate dehydrogenase (NAD+), EC 1.1.1.286, 1.1.1.41
   NAD + D-threo-Isocitric acid -> CO2 + NADH + 2-Oxoglutarate  (cytosol)

10. citrate hydroxymutase, EC 4.2.1.3, 4.2.1.4
   Citrate <-> D-erythro-Isocitric acid  (cytosol)
   Genes: NC_019748_1_3231240_3233834

11. (S)-malate hydro-lyase (fumarate-forming), EC 4.2.1.2
   L-Malate <-> H2O + Fumarate  (cytosol)
   Genes: NC_019748_1_273229_274602

12. fumarate reductase, EC 1.3.5.1
   Fumarate + Menaquinol 8 -> Succinate + Menaquinone 8  (cytosol)
   Genes: NC_019748_1_1570805_1570092 and NC_019748_1_2134632_2136218

13. Succinate:CoA ligase (ADP-forming), EC 6.2.1.5
   ATP + CoA + Succinate <-> Phosphate + ADP + Succinyl-CoA  (cytosol)

14. fumarate reductase complex (i.e. FRD, involved in anaerobic respiration, repressed in aerobic respiration), EC 1.3.5.1
   Succinate + Ubiquinone-8 -> Fumarate + Ubiquinol-8  (cytosol)
   Genes: NC_019748_1_2134632_2136218

15. fumarate reductase, EC 1.3.5.1
   Fumarate + 2-Demethylmenaquinol 8 -> Succinate + 2-Demethylmenaquinone 8  (cytosol)
   Genes: NC_019748_1_1570805_1570092 and NC_019748_1_2134632_2136218

16. Succinic dehydrogenase, EC 1.3.5.1
   Succinate + Ubiquinone-6 -> Fumarate + Ubiquinol-6  (cytosol)
   Genes: NC_019748_1_2134632_2136218

17. succinate dehydrogenase (menaquinol 7:0 proton), EC 1.3.5.1
   Fumarate [cytosol] + mql7 [extracellular space] <-> Succinate [cytosol] + Menaquinone 7 [extracellular space]
   Genes: NC_019748_1_1570805_1570092 and NC_019748_1_2134632_2136218

18. succinate dehydrogenase (methylmenaquinol 7: 0proton), EC 1.3.5.1
   Fumarate [cytosol] + methymenaquinol 7 [extracellular space] -> Succinate [cytosol] + methylmenaquinone 7 [extracellular space]
   Genes: NC_019748_1_1570805_1570092 and NC_019748_1_2134632_2136218

19. Itaconate:CoA ligase (ADP-forming), EC 6.2.1.5
   H+ + ATP + CoA + Itaconate <-> Phosphate + ADP + Itaconyl-CoA  (cytosol)

Genes: NC_019748_1_1416239_1415154, NC_019748_1_273229_274602, NC_019748_1_3231240_3233834, NC_019748_1_1570805_1570092, NC_019748_1_2134632_2136218